De Novo Triacylglycerol Biosynthesis TG(16:0/18:3(6Z,9Z,12Z)/20:3(5Z,8Z,11Z)) (SMP0074018, PW075034)

Organism: Bos taurus
Category: Metabolic

Description
A triglyceride (TG, triacylglycerol, TAG, or triacylglyceride) is an ester derived from glycerol and three fatty acids. Triglycerides are the main constituents of body fat in humans and other animals, as well as vegetable fat. They are also present in the blood to enable the bidirectional transference of adipose fat and blood glucose from the liver, and are a major component of human skin oils (Wikipedia). De novo biosynthesis of triglycerides is also known as the phosphatidic acid pathway, and it is mainly associated with the liver and adipose tissue. All membrane-localized enzymes are coloured dark green in the image. First, dihydroxyacetone phosphate (or glycerone phosphate) from glycolysis is used by the cytosolic enzyme glycerol-3-phosphate dehydrogenase [NAD(+)] to synthesize sn-glycerol 3-phosphate. Second, the mitochondrial outer membrane enzyme glycerol-3-phosphate acyltransferase esterifies an acyl-group to the sn-1 position of sn-glycerol 3-phosphate to form 1-acyl-sn-glycerol 3-phosphate (lysophosphatidic acid or LPA). The next three steps are localized to the endoplasmic reticulum membrane. The enzyme 1-acyl-sn-glycerol-3-phosphate acyltransferase converts LPA into phosphatidic acid (1,2-diacyl-sn-glycerol 3-phosphate) by esterifying an acyl-group to the sn-2 position of the glycerol backbone. Next, magnesium-dependent phosphatidate phosphatase catalyzes the conversion of phosphatidic acid into diacylglycerol. Last, the enzyme diacylglycerol O-acyltransferase synthesizes triacylglycerol from diacylglycerol and a fatty acyl-CoA.

Steps
1. NADH + Dihydroxyacetone phosphate + Hydrogen Ion => NAD + Glycerol 3-phosphate; catalysed by Glycerol-3-phosphate dehydrogenase [NAD(+)], cytoplasmic (GPD1)
2. Palmityl-CoA + Glycerol 3-phosphate => Coenzyme A + LPA(16:0/0:0); catalysed by Dihydroxyacetone phosphate acyltransferase (GNPAT)
3. Transport: LPA(16:0/0:0) [Mitochondrial Outer Membrane] => LPA(16:0/0:0) [Endoplasmic Reticulum Membrane]
4. LPA(16:0/0:0) + gamma-Linolenoyl-CoA => Coenzyme A + PA(16:0/18:3(6Z,9Z,12Z)); catalysed by 1-acyl-sn-glycerol-3-phosphate acyltransferase alpha (AGPAT1)
5. PA(16:0/18:3(6Z,9Z,12Z)) + Water => DG(16:0/18:3(6Z,9Z,12Z)/0:0) + Phosphate; catalysed by Lipin 1 (LPIN1)
6. DG(16:0/18:3(6Z,9Z,12Z)/0:0) + Meadoyl-CoA => Coenzyme A + TG(16:0/18:3(6Z,9Z,12Z)/20:3(5Z,8Z,11Z)); catalysed by Diacylglycerol O-acyltransferase 1 (DGAT1)

Linked pathways
Glycolysis via Dihydroxyacetone phosphate

Proteins
Glycerol-3-phosphate dehydrogenase [NAD(+)], cytoplasmic (GPD1, Q5EA88); Dihydroxyacetone phosphate acyltransferase (GNPAT, A4IF87); Lipin 1 (LPIN1, E1BPE8); Diacylglycerol O-acyltransferase 1 (DGAT1, Q8MK44); 1-acyl-sn-glycerol-3-phosphate acyltransferase alpha (AGPAT1, Q95JH2)

Metabolites
Coenzyme A; DG(16:0/18:3(6Z,9Z,12Z)/0:0); Dihydroxyacetone phosphate; Glycerol 3-phosphate; Hydrogen Ion; LPA(16:0/0:0); Meadoyl-CoA; NAD; NADH; PA(16:0/18:3(6Z,9Z,12Z)); Palmityl-CoA; Phosphate; TG(16:0/18:3(6Z,9Z,12Z)/20:3(5Z,8Z,11Z)); Water; gamma-Linolenoyl-CoA